Nicotinate and nicotinamide (vit B3) metabolism in an organism or community that the file does not name
Subsystem of ipbe_liver_stanway2019 (maureencarey/paradigm), a genome-scale metabolic model of an organism or community that the file does not name. It holds 10 reactions and 7 genes.

- NAD+ + NADPH <-> NADH + NADP+ in the cytosol. NADPH:NAD+ oxidoreductase (EC 1.6.1.1, 1.6.1.2, 1.6.1.3), encoded by PBANKA_1317200.
- Diphosphate + Nicotinate D-ribonucleotide <-> H+ + 5-Phospho-alpha-D-ribose 1-diphosphate + Nicotinate in the cytosol. Nicotinate D-ribonucleotide:diphosphate phosphoribosyltransferase (EC 6.3.4.21), encoded by PBANKA_1127700.
- Diphosphate + Nicotinamide D-ribonucleotide <-> H+ + 5-Phospho-alpha-D-ribose 1-diphosphate + Nicotinamide in the cytosol. nicotinamide-D-ribonucleotide:diphosphate phospho-alpha-D-ribosyltransferase (EC 2.4.2.12), encoded by PBANKA_1127700.
- Orthophosphate + N-Ribosylnicotinamide <-> alpha-D-Ribose 1-phosphate + Nicotinamide in the cytosol. N-Ribosylnicotinamide:orthophosphate ribosyltransferase (EC 2.4.2.1), encoded by PBANKA_1113000.
- H2O + Nicotinamide -> NH4+ + Nicotinate in the cytosol. Nicotinamide amidohydrolase (EC 3.5.1.19), encoded by putative_PBANKA_1218000.
- Orthophosphate + Nicotinate D-ribonucleoside <-> Nicotinate + alpha-D-Ribose 1-phosphate in the cytosol. Nicotinate D-ribonucleoside:orthophosphate ribosyltransferase (EC 2.4.2.1), encoded by PBANKA_1113000.
- ATP + NAD+ -> NADP+ + ADP in the cytosol. ATP:NAD+ 2'-phosphotransferase (EC 2.7.1.23), encoded by PBANKA_0814300.
- ATP + Nicotinate D-ribonucleotide -> Diphosphate + Deamino-NAD+ in the cytosol. ATP:nicotinamide-nucleotide adenylyltransferase (EC 2.7.7.1, 2.7.7.18), encoded by PBANKA_1342800.
- H2O + ATP + L-Glutamine + Deamino-NAD+ -> NAD+ + Diphosphate + AMP + L-Glutamate in the cytosol. Deamido-NAD+:L-glutamine amido-ligase (AMP-forming) (EC 6.3.5.1), encoded by PBANKA_0827500.
- ATP + Nicotinamide D-ribonucleotide -> NAD+ + Diphosphate in the cytosol. ATP:nicotinamide-nucleotide adenylyltransferase (EC 2.7.7.1, 2.7.7.18), encoded by PBANKA_1342800.